One subsystem of Path2Models BMID000000142428, a genome-scale metabolic model of Acinetobacter baumannii (strain TCDC-AB0715): 27 reactions and 19 genes.
The model assigns no subsystems; reactions are grouped by the KEGG pathway of their KEGG reaction, so a group may be only a fragment of its pathway. Arrows are two-way because the pipeline did not curate directions.

reaction | equation | compartment | EC | gene rule | PMID
dihydrofolate:NAD+ oxidoreductase | H(+) + NADH(2-) + folate <=> dihydrofolate(2-) + NAD(+) | intracellular | 1.5.1.3 | ABTW07_0498 | -
5,6,7,8-tetrahydrofolate:NAD+ oxidoreductase | H(+) + NADH(2-) + dihydrofolate(2-) <=> (6S)-5,6,7,8-tetrahydrofolate + NAD(+) | intracellular | 1.5.1.3 | ABTW07_0498 | -
5,6,7,8-tetrahydrofolate:NAD+ oxidoreductase | 2 H(+) + 2 NADH(2-) + folate <=> (6S)-5,6,7,8-tetrahydrofolate + 2 NAD(+) | intracellular | 1.5.1.3 | ABTW07_0498 | -
5,6,7,8-tetrahydrofolate:NADP+ oxidoreductase | H(+) + dihydrofolate(2-) + NADPH <=> NADP(+) + (6S)-5,6,7,8-tetrahydrofolate | intracellular | 1.5.1.3 | ABTW07_0498 | -
dihydrofolate:NADP+ oxidoreductase | H(+) + NADPH + folate <=> dihydrofolate(2-) + NADP(+) | intracellular | 1.5.1.3 | ABTW07_0498 | -
7,8-dihydropteroate:L-glutamate ligase (ADP-forming) | H(+) + dihydrofolate(2-) + ADP + phosphate <=> ATP + L-glutamate + 7,8-dihydropteroate | intracellular | 6.3.2.12, 6.3.2.17 | ABTW07_3335 | -
2-amino-4-hydroxy-6-hydroxymethyl-7,8-dihydropteridine-diphosphate:4-aminobenzoate 2-amino-4-hydroxydihydropteridine-6-methenyltransferase | 2-Amino-4-hydroxy-6-hydroxymethyl-7,8-dihydropteridine diphosphate + 4-aminobenzoate <=> diphosphate(3-) + 7,8-dihydropteroate | intracellular | 2.5.1.15 | ABTW07_2427 or ABTW07_3143 or ABTW07_3887 or ABTW07_3903 | -
2-amino-4-hydroxy-6-hydroxymethyl-7,8-dihydropteridine:4-aminobenzoate 2-amino-4-hydroxydihydropteridine-6-methenyltransferase | H2O + 7,8-dihydropteroate <=> 4-aminobenzoate + 2-amino-6-(hydroxymethyl)-7,8-dihydropteridin-4-ol | intracellular | 2.5.1.15 | ABTW07_2427 or ABTW07_3143 or ABTW07_3887 or ABTW07_3903 | -
ATP:2-amino-4-hydroxy-6-hydroxymethyl-7,8-dihydropteridine 6'-pyrophosphotransferase | H(+) + 2-Amino-4-hydroxy-6-hydroxymethyl-7,8-dihydropteridine diphosphate + AMP <=> ATP + 2-amino-6-(hydroxymethyl)-7,8-dihydropteridin-4-ol | intracellular | 2.7.6.3 | ABTW07_0617 or ABTW07_2534 | -
2-amino-4-hydroxy-6-(D-erythro-1,2,3-trihydroxypropyl)-7,8-dihydropteridine glycolaldehyde-lyase | 7,8-dihydroneopterin <=> glycolaldehyde + 2-amino-6-(hydroxymethyl)-7,8-dihydropteridin-4-ol | intracellular | 4.1.2.25 | ABTW07_2535 | -
4-amino-4-deoxychorismate pyruvate-lyase | H(+) + pyruvate + 4-aminobenzoate <=> 4-amino-4-deoxychorismate(1-) | intracellular | 4.1.3.38 | ABTW07_2980 | -
chorismate:L-glutamine aminotransferase | chorismate(2-) + L-glutamine zwitterion <=> 4-amino-4-deoxychorismate(1-) + L-glutamate | intracellular | 2.6.1.85 | ABTW07_0665 | -
Tetrahydrofolyl-[Glu](n):L-glutamate gamma-ligase (ADP-forming) | Tetrahydrofolyl-[Glu](n) + ATP + L-glutamate <=> Tetrahydrofolyl-[Glu](n) + ADP + phosphate | intracellular | 6.3.2.17 | ABTW07_3335 | -
Tetrahydrofolate:L-glutamate gamma-ligase (ADP-forming) | ATP + (6S)-5,6,7,8-tetrahydrofolate + L-glutamate <=> a tetrahydrofolate-glutamate + ADP + phosphate | intracellular | 6.3.2.17 | ABTW07_3335 | -
GTP 8,9-lyase (cyclic pyranopterin monophosphate-forming) | H2O + GTP <=> diphosphate(3-) + cyclic pyranopterin monophosphate hydrate | intracellular | 4.1.99.18 | ABTW07_2330 | -
R09395 | cyclic pyranopterin monophosphate hydrate + 2 a sulfur acceptor <=> Molybdopterin | intracellular | - | ABTW07_2328 | -
5,6,7,8-tetrahydrofolate:NADP+ oxidoreductase | 2 H(+) + 2 NADPH + folate <=> 2 NADP(+) + (6S)-5,6,7,8-tetrahydrofolate | intracellular | 1.5.1.3 | ABTW07_0498 | -
7-aminomethyl-7-carbaguanine:NADP+ oxidoreductase | 3 H(+) + 7-cyano-7-deazaguanine + 2 NADPH <=> 7-ammoniomethyl-7-deazaguanine + 2 NADP(+) | intracellular | 1.7.1.13 | ABTW07_2705 | -
GTP 8,9-hydrolase | H(+) + H2O + GTP <=> Formamidopyrimidine nucleoside triphosphate | intracellular | 3.5.4.16 | ABTW07_2812 | -
formamidopyrimidine nucleoside triphosphate amidohydrolase | H2O + Formamidopyrimidine nucleoside triphosphate <=> 2 H(+) + formate + triaminopyrimidine triphosphate | intracellular | 3.5.4.16 | ABTW07_2812 | -
2,5-Diaminopyrimidine nucleoside triphosphate mutase | H(+) + triaminopyrimidine triphosphate <=> 2,5-Diamino-6-(5'-triphosphoryl-3',4'-trihydroxy-2'-oxopentyl)- amino-4-oxopyrimidine | intracellular | 3.5.4.16 | ABTW07_2812 | -
2-Amino-4-hydroxy-6-(erythro-1,2,3-trihydroxypropyl) dihydropteridine triphosphate hydrolase | H(+) + H2O + 7,8-dihydroneopterin 3'-triphosphate(4-) <=> 2,5-Diamino-6-(5'-triphosphoryl-3',4'-trihydroxy-2'-oxopentyl)- amino-4-oxopyrimidine | intracellular | 3.5.4.16 | ABTW07_2812 | -
7-carboxy-7-carbaguanine:ammonia ligase (ADP-forming) | H(+) + H2O + 7-cyano-7-deazaguanine + ADP + phosphate <=> NH4(+) + ATP + 7-carboxy-7-deazaguanine | intracellular | 6.3.4.20 | ABTW07_2990 | -
6-carboxy-5,6,7,8-tetrahydropterin ammonia-lyase | H(+) + 6-carboxy-5,6,7,8-tetrahydropterin <=> NH4(+) + 7-carboxy-7-deazaguanine | intracellular | 4.3.99.3 | ABTW07_2989 | -
2-Amino-4-hydroxy-6-(erythro-1,2,3-trihydroxypropyl) dihydropteridine triphosphate phosphohydrolase (alkaline optimum) | 3 H2O + 7,8-dihydroneopterin 3'-triphosphate(4-) <=> 2 H(+) + 3 phosphate + 7,8-dihydroneopterin | intracellular | 3.1.3.1 | ABTW07_3140 | -
2-amino-4-hydroxy-6-(erythro-1,2,3-trihydroxypropyl) dihydropteridine triphosphate lyase | H(+) + triphosphate(4-) + 6-pyruvoyl-5,6,7,8-tetrahydropterin <=> H(+) + 7,8-dihydroneopterin 3'-triphosphate(4-) | intracellular | 4.2.3.12 | ABTW07_1830 | -
7,8-dihydroneopterin 3'-triphosphate acetaldehyde-lyase (6-carboxy-5,6,7,8-tetrahydropterin and triphosphate-forming) | H(+) + H2O + 7,8-dihydroneopterin 3'-triphosphate(4-) <=> 2 H(+) + 6-carboxy-5,6,7,8-tetrahydropterin + triphosphate(4-) + acetaldehyde | intracellular | 4.1.2.50 | ABTW07_1830 | -

Subsystem: Folate biosynthesis